One subsystem of blankName (saracardoso/Metabolic_Models), a genome-scale metabolic model of Homo sapiens: 4034 reactions and 586 genes (part 3 of 21).

318. MAR06250
   bilirubin-bisglucuronoside [cytosol] <-> bilirubin-bisglucuronoside [extracellular]
   Genes: SLC22A10
   Evidence: PMID 12883891, 12856180, 11023036, 1554704, 18021224, 4553030, 793184, 8725559, 8781017, 12739169

319. MAR06136
   bilirubin-bisglucuronoside [extracellular] + glutathionyl-leukotriene C4 [cytosol] + HCO3- [cytosol] -> bilirubin-bisglucuronoside [cytosol] + glutathionyl-leukotriene C4 [extracellular] + HCO3- [extracellular]
   Genes: SLCO1B1
   Evidence: PMID 14579113, 11076396 Closed in the default model.

320. Glucuronidated Compound Transport
   bilirubin-bisglucuronoside [cytosol] <-> bilirubin-bisglucuronoside [endoplasmic reticulum]

321. MAR01895
   ATP [endoplasmic reticulum] + bilirubin-bisglucuronoside [endoplasmic reticulum] + H2O [endoplasmic reticulum] -> ADP [endoplasmic reticulum] + bilirubin-bisglucuronoside [extracellular] + H+ [endoplasmic reticulum] + Pi [endoplasmic reticulum]
   Genes: ABCC2 or ABCC1 or ABCC3
   Evidence: PMID 16983557, 16847695 Closed in the default model.

322. MAR06137
   bilirubin-bisglucuronoside [extracellular] + HCO3- [cytosol] + S-glutathionyl-2-4-dinitrobenzene [cytosol] -> bilirubin-bisglucuronoside [cytosol] + HCO3- [extracellular] + S-glutathionyl-2-4-dinitrobenzene [extracellular]
   Genes: SLCO1B1
   Evidence: PMID 14579113, 11076396 Closed in the default model.

323. MAR06138
   bilirubin-bisglucuronoside [extracellular] + HCO3- [cytosol] + S-glutathionyl-ethacrynic acid [cytosol] -> bilirubin-bisglucuronoside [cytosol] + HCO3- [extracellular] + S-glutathionyl-ethacrynic acid [extracellular]
   Genes: SLCO1B1
   Evidence: PMID 14579113, 11076396 Closed in the default model.

324. MAR08631
   bilirubin-bisglucuronoside [extracellular] + HCO3- [cytosol] -> bilirubin-bisglucuronoside [cytosol] + HCO3- [extracellular]
   Genes: SLCO1B1 Closed in the default model.

325. MAR06106
   GSH [cytosol] + HCO3- [cytosol] + leukotriene E4 [extracellular] -> GSH [extracellular] + HCO3- [extracellular] + leukotriene E4 [cytosol]
   Genes: SLCO1B1
   Evidence: PMID 11076394, 11076396, 14579113 Closed in the default model.

326. MAR01086
   leukotriene E4 [cytosol] <-> leukotriene E4 [extracellular]
   Genes: SLC22A10
   Evidence: PMID 12883891, 12856180, 11023036, 1554704, 18021224, 4553030, 793184, 8725559, 8781017, 12739169

327. MAR06154
   glutathionyl-leukotriene C4 [cytosol] + HCO3- [cytosol] + leukotriene E4 [extracellular] -> glutathionyl-leukotriene C4 [extracellular] + HCO3- [extracellular] + leukotriene E4 [cytosol]
   Genes: SLCO1B1
   Evidence: PMID 14579113, 11076396 Closed in the default model.

328. MAR01286
   leukotriene E4 [cytosol] -> leukotriene E4 [peroxisome]

329. MAR01089
   leukotriene E4 [cytosol] <-> leukotriene E4 [nucleus]

330. MAR06155
   HCO3- [cytosol] + leukotriene E4 [extracellular] + S-glutathionyl-2-4-dinitrobenzene [cytosol] -> HCO3- [extracellular] + leukotriene E4 [cytosol] + S-glutathionyl-2-4-dinitrobenzene [extracellular]
   Genes: SLCO1B1
   Evidence: PMID 14579113, 11076396 Closed in the default model.

331. MAR06156
   HCO3- [cytosol] + leukotriene E4 [extracellular] + S-glutathionyl-ethacrynic acid [cytosol] -> HCO3- [extracellular] + leukotriene E4 [cytosol] + S-glutathionyl-ethacrynic acid [extracellular]
   Genes: SLCO1B1
   Evidence: PMID 14579113, 11076396 Closed in the default model.

332. MAR06107
   bilirubin-monoglucuronoside [extracellular] + GSH [cytosol] + HCO3- [cytosol] -> bilirubin-monoglucuronoside [cytosol] + GSH [extracellular] + HCO3- [extracellular]
   Genes: SLCO1B1
   Evidence: PMID 11076394, 11076396, 14579113 Closed in the default model.

333. MAR06258
   bilirubin-monoglucuronoside [cytosol] <-> bilirubin-monoglucuronoside [extracellular]
   Genes: SLC22A10
   Evidence: PMID 12883891, 12856180, 11023036, 1554704, 18021224, 4553030, 793184, 8725559, 8781017, 12739169

334. MAR06160
   bilirubin-monoglucuronoside [extracellular] + glutathionyl-leukotriene C4 [cytosol] + HCO3- [cytosol] -> bilirubin-monoglucuronoside [cytosol] + glutathionyl-leukotriene C4 [extracellular] + HCO3- [extracellular]
   Genes: SLCO1B1
   Evidence: PMID 14579113, 11076396 Closed in the default model.

335. MAR08633
   ATP [cytosol] + bilirubin-monoglucuronoside [cytosol] + H2O [cytosol] -> ADP [cytosol] + bilirubin-monoglucuronoside [extracellular] + H+ [cytosol] + Pi [cytosol]
   Genes: ABCC1

336. MAR06161
   bilirubin-monoglucuronoside [extracellular] + HCO3- [cytosol] + S-glutathionyl-2-4-dinitrobenzene [cytosol] -> bilirubin-monoglucuronoside [cytosol] + HCO3- [extracellular] + S-glutathionyl-2-4-dinitrobenzene [extracellular]
   Genes: SLCO1B1
   Evidence: PMID 14579113, 11076396 Closed in the default model.

337. Glucuronidated Compound Transport
   bilirubin-monoglucuronoside [cytosol] -> bilirubin-monoglucuronoside [endoplasmic reticulum] Closed in the default model.

338. MAR01897
   ATP [endoplasmic reticulum] + bilirubin-monoglucuronoside [endoplasmic reticulum] + H2O [endoplasmic reticulum] -> ADP [endoplasmic reticulum] + bilirubin-monoglucuronoside [extracellular] + H+ [endoplasmic reticulum] + Pi [endoplasmic reticulum]
   Genes: ABCC2 or ABCC1
   Evidence: PMID 16983557, 16847695 Closed in the default model.

339. MAR06162
   bilirubin-monoglucuronoside [extracellular] + HCO3- [cytosol] + S-glutathionyl-ethacrynic acid [cytosol] -> bilirubin-monoglucuronoside [cytosol] + HCO3- [extracellular] + S-glutathionyl-ethacrynic acid [extracellular]
   Genes: SLCO1B1
   Evidence: PMID 14579113, 11076396 Closed in the default model.

340. MAR08632
   bilirubin-monoglucuronoside [extracellular] + HCO3- [cytosol] -> bilirubin-monoglucuronoside [cytosol] + HCO3- [extracellular]
   Genes: SLCO1B3 or SLCO1B1 Closed in the default model.

341. MAR06109
   bilirubin [extracellular] + HCO3- [cytosol] + S-glutathionyl-2-4-dinitrobenzene [cytosol] -> bilirubin [cytosol] + HCO3- [extracellular] + S-glutathionyl-2-4-dinitrobenzene [extracellular]
   Genes: SLCO1A2 and SLCO1B3
   Evidence: PMID 14579113, 11076396 Closed in the default model.

342. MAR06110
   bilirubin [extracellular] + HCO3- [cytosol] + S-glutathionyl-ethacrynic acid [cytosol] -> bilirubin [cytosol] + HCO3- [extracellular] + S-glutathionyl-ethacrynic acid [extracellular]
   Genes: SLCO1A2 and SLCO1B3
   Evidence: PMID 14579113, 11076396 Closed in the default model.

343. MAR06243
   serotonin [cytosol] -> serotonin [extracellular]
   Genes: SLC22A2 or SLC22A3 or SLC29A4 or SLC22A1
   Evidence: PMID 12883891 Closed in the default model.

344. MAR06215
   GSH [cytosol] + HCO3- [cytosol] + serotonin [extracellular] -> GSH [extracellular] + HCO3- [extracellular] + serotonin [cytosol]
   Genes: SLCO1A2 and SLCO1B3
   Evidence: PMID 14579113 Closed in the default model.

345. Serotonin Transport by Ent4
   H+ [extracellular] + serotonin [extracellular] <-> H+ [cytosol] + serotonin [cytosol]
   Genes: SLC29A4

346. MAR06244
   2 K+ [cytosol] + 2 Na+ [extracellular] + serotonin [extracellular] -> 2 K+ [extracellular] + 2 Na+ [cytosol] + serotonin [cytosol]
   Genes: SLC6A4

347. MAR09612
   Na+ [extracellular] + serotonin [extracellular] -> Na+ [cytosol] + serotonin [cytosol] Closed in the default model.

348. MAR06241
   noradrenaline [cytosol] -> noradrenaline [extracellular]
   Genes: SLC22A2 or SLC22A3 or SLC29A4 or SLC22A1
   Evidence: PMID 12883891 Closed in the default model.

349. MAR06214
   GSH [cytosol] + HCO3- [cytosol] + noradrenaline [extracellular] -> GSH [extracellular] + HCO3- [extracellular] + noradrenaline [cytosol]
   Genes: SLCO1A2 and SLCO1B3
   Evidence: PMID 14579113 Closed in the default model.

350. MAR07637
   2 ATP [cytosol] + 2 H2O [cytosol] + 3 noradrenaline [cytosol] -> 2 ADP [cytosol] + 2 H+ [cytosol] + 3 noradrenaline [extracellular] + 2 Pi [cytosol]
   Genes: SLC18A1 or SLC18A2

351. MAR06242
   2 Na+ [extracellular] + noradrenaline [extracellular] -> 2 Na+ [cytosol] + noradrenaline [cytosol]
   Genes: SLC6A2 or SLC6A3 Closed in the default model.

352. Secretion of Noradrenaline  via Secretory Vesicle (ATP Driven), EC 2.7.7.18
   ATP [cytosol] + H2O [cytosol] + noradrenaline [cytosol] -> ADP [cytosol] + H+ [cytosol] + noradrenaline [extracellular] + Pi [cytosol]
   Genes: SLC18A1 or SLC18A2
   Evidence: PMID 12827358, 15383652 Closed in the default model.

353. MAR09615
   Na+ [extracellular] + noradrenaline [extracellular] -> Na+ [cytosol] + noradrenaline [cytosol]
   Genes: SLC6A2 or SLC6A3 Closed in the default model.

354. MAR06530
   chloride [extracellular] + 2 sulfate [cytosol] -> chloride [cytosol] + 2 sulfate [extracellular]
   Genes: SLC26A6

355. MAR07699
   2 Na+ [extracellular] + sulfate [extracellular] -> 2 Na+ [cytosol] + sulfate [cytosol]
   Genes: SLC13A1 or SLC13A4 Closed in the default model.

356. MAR07770
   sulfate [cytosol] <-> sulfate [lysosome]

357. Active Transport, EC 4.1.3.6
   ATP [cytosol] + H2O [cytosol] + sulfate [cytosol] -> ADP [cytosol] + H+ [cytosol] + Pi [cytosol] + sulfate [extracellular]
   Evidence: PMID 15297262 Closed in the default model.

358. MAR07700
   3 Na+ [extracellular] + sulfate [extracellular] -> 3 Na+ [cytosol] + sulfate [cytosol]
   Genes: SLC13A1 Closed in the default model.

359. Transport of 5-Hydroxyindoleacetate
   sulfate [cytosol] + 5-hydroxyindoleacetate [extracellular] <-> 5-hydroxyindoleacetate [cytosol] + sulfate [extracellular]
   Genes: SLC4A1

360. MAR08736
   oxalate [cytosol] + 2 sulfate [extracellular] -> oxalate [extracellular] + 2 sulfate [cytosol]
   Genes: SLC26A6

361. MAR07902
   2 HCO3- [cytosol] + oxalate [extracellular] -> 2 HCO3- [extracellular] + oxalate [cytosol]
   Genes: SLC26A3 or SLC26A1 or SLC26A2

362. MAR06531
   2 chloride [extracellular] + oxalate [cytosol] -> 2 chloride [cytosol] + oxalate [extracellular]
   Genes: SLC26A6

363. MAR06331
   oxalate [cytosol] + Pi [mitochondria] -> oxalate [mitochondria] + Pi [cytosol]
   Genes: SLC25A10
   Evidence: PMID 14598172, 10585886, 4424886, 4441366, 5099217, 8329439 Closed in the default model.

364. Mitochondrial Carrier (Mc) Tcdb:2.A.29.7.2
   isocitrate [mitochondria] + oxalate [cytosol] -> isocitrate [cytosol] + oxalate [mitochondria]
   Genes: SLC25A1
   Evidence: PMID 14598172, 16919238, 17173541, 18406340, 8132483 Closed in the default model.

365. Transport of Quinolinic Acid
   sulfate [cytosol] + quinolinate [extracellular] <-> quinolinate [cytosol] + sulfate [extracellular]
   Genes: SLC22A6

366. MAR09590
   2 H+ [extracellular] + sulfate [extracellular] -> 2 H+ [cytosol] + sulfate [cytosol]
   Genes: SLC26A1 or SLC26A2 Closed in the default model.

367. Transport of Methylmalonate, Antiport with Sulphate
   methylmalonate [cytosol] + sulfate [extracellular] -> sulfate [cytosol] + methylmalonate [extracellular]
   Evidence: PMID 18213522 Closed in the default model.

368. Transport of Methylmalonate, Antiport with Sulphite
   methylmalonate [cytosol] + sulfite [extracellular] <-> sulfite [cytosol] + methylmalonate [extracellular]
   Evidence: PMID 18213522

369. Transport of Methylmalonate, Antiport with Thio-Sulphate
   methylmalonate [cytosol] + thiosulfate [extracellular] <-> thiosulfate [cytosol] + methylmalonate [extracellular]
   Evidence: PMID 18213522

370. MAR03951
   Na+ [cytosol] + sulfite [cytosol] <-> Na+ [extracellular] + sulfite [extracellular]

371. MAR04184, EC 1.8.2.1
   2 ferricytochrome C [mitochondria] + H2O [cytosol] + sulfite [cytosol] -> 2 ferrocytochrome C [mitochondria] + 2 H+ [cytosol] + sulfate [cytosol]
   Genes: SUOX
   Evidence: PMID 17459792

372. Folate Transport by Oat1
   AKG [cytosol] + folate [extracellular] + Na+ [extracellular] -> AKG [extracellular] + folate [cytosol] + Na+ [cytosol]
   Genes: SLC22A6 Closed in the default model.

373. Transport of 2-Hydroxy-Glutarate, Extracellular, Antiport
   AKG [extracellular] + 2-Hydroxy-Glutarate [cytosol] -> AKG [cytosol] + 2-Hydroxy-Glutarate [extracellular]
   Genes: SLC22A8 Closed in the default model.

374. MAR07797
   AKG [cytosol] -> AKG [peroxisome] Closed in the default model.

375. Mitochondrial Carrier (Mc) Tcdb:2.A.29.7.2
   AKG [cytosol] + isocitrate [mitochondria] -> AKG [mitochondria] + isocitrate [cytosol]
   Genes: SLC25A1
   Evidence: PMID 14598172, 16919238, 17173541, 18406340, 8132483 Closed in the default model.

376. Transport by Oat1/Oat3 into Extracellular Space
   AKG [cytosol] + 5-hydroxytryptophol [extracellular] <-> 5-hydroxytryptophol [cytosol] + AKG [extracellular]
   Genes: SLC22A8 or SLC22A6
   Evidence: PMID 14737013

377. Transport of Glutarate, Extracellular, Antiport
   AKG [extracellular] + Glutarate [cytosol] -> AKG [cytosol] + Glutarate [extracellular]
   Genes: SLC22A8 Closed in the default model.

378. Folate Transport by OATP
   folate [extracellular] + HCO3- [cytosol] -> folate [cytosol] + HCO3- [extracellular]
   Genes: SLCO1A2 or SLCO1B1 Closed in the default model.

379. MAR07685
   hydroxide [extracellular] + THF [cytosol] <-> hydroxide [cytosol] + THF [extracellular]
   Genes: SLC19A1
   Evidence: PMID 9602167

380. MAR07686
   hydroxide [cytosol] + thiamin-P [extracellular] <-> hydroxide [extracellular] + thiamin-P [cytosol]
   Genes: SLC19A1
   Evidence: PMID 9602167

381. MAR07687
   3 hydroxide [extracellular] + thiamin-PPP [cytosol] -> 3 hydroxide [cytosol] + thiamin-PPP [extracellular]
   Genes: SLC19A1
   Evidence: PMID 9602167

382. MAR08745
   hydroxide [cytosol] + thiamin-P [mitochondria] -> hydroxide [mitochondria] + thiamin-P [cytosol] Closed in the default model.

383. Thiamine Monophosphate Transport in via Anion Antiport
   H2O [cytosol] + thiamin-P [extracellular] <-> H2O [extracellular] + thiamin-P [cytosol]
   Genes: SLC19A1
   Evidence: PMID 10542220, 14770311

384. Thiamine Monophosphate Transport, Mitochondrial
   H2O [mitochondria] + thiamin-P [cytosol] -> H2O [cytosol] + thiamin-P [mitochondria]
   Evidence: PMID 12014993, 9755848 Closed in the default model.

385. Hydroxyprogesterone Transport, Antiport
   20alpha-hydroxy-4-pregnen-3-one [extracellular] + hydroxide [cytosol] <-> 20alpha-hydroxy-4-pregnen-3-one [cytosol] + hydroxide [extracellular]
   Genes: SLC19A1
   Evidence: PMID 17687501

386. MAR07977
   20alpha-hydroxy-4-pregnen-3-one [cytosol] <-> 20alpha-hydroxy-4-pregnen-3-one [extracellular]

387. Hydroxyprogesterone Transport, Active
   20alpha-hydroxy-4-pregnen-3-one [extracellular] + ATP [cytosol] + H2O [cytosol] + Na+ [extracellular] -> 20alpha-hydroxy-4-pregnen-3-one [cytosol] + ADP [cytosol] + H+ [cytosol] + Na+ [cytosol] + Pi [cytosol]
   Evidence: PMID 14980004 Closed in the default model.

388. Transport of Trans-4-Coumarate, Extracellular
   4-coumarate [cytosol] + hydroxide [extracellular] <-> hydroxide [cytosol] + 4-coumarate [extracellular]
   Genes: SLC22A11
   Evidence: PMID 21538853, 17229912

389. Transport by Rfc into Extracellular Space
   hydroxide [cytosol] + 5,10-methylene-THF [extracellular] <-> 5,10-methylene-THF [cytosol] + hydroxide [extracellular]
   Genes: SLC19A1
   Evidence: PMID 12852262

390. MAR03950
   5,10-methylene-THF [cytosol] <-> 5,10-methylene-THF [mitochondria]

391. Transport by ABCa11 into Extracellular Space
   5,10-methylene-THF [cytosol] + ATP [cytosol] + H2O [cytosol] -> ADP [cytosol] + H+ [cytosol] + Pi [cytosol] + 5,10-methylene-THF [extracellular]
   Genes: ABCB4 or ABCC2 or ABCC1 or ABCC5 or ABCG2 or ABCC11 or ABCC4
   Evidence: PMID 21568705 Closed in the default model.

392. Transport by Pcet into Extracellular Space
   H+ [extracellular] + 5,10-methylene-THF [extracellular] -> 5,10-methylene-THF [cytosol] + H+ [cytosol]
   Genes: SLC46A1
   Evidence: PMID 24653705, 23609145 Closed in the default model.

393. Transport by Folr into Extracellular Space, EC 3.6.3.44
   5,10-methylene-THF [extracellular] -> 5,10-methylene-THF [cytosol]
   Genes: FOLR1 or FOLR3 or FOLR2
   Evidence: PMID 21568705 Closed in the default model.

394. Tetrahydrofolate Transport via Anion Antiport
   H2O [cytosol] + THF [extracellular] <-> H2O [extracellular] + THF [cytosol]
   Genes: SLC19A1
   Evidence: PMID 11375437, 14770311

395. MAR03952
   THF [cytosol] <-> THF [mitochondria]

396. MAR08134
   THF [cytosol] -> THF [lysosome] Closed in the default model.

397. MAR06524
   chloride [extracellular] + Na+ [extracellular] -> chloride [cytosol] + Na+ [cytosol]
   Genes: SLC12A3 Closed in the default model.

398. MAR06525
   chloride [extracellular] + HCO3- [cytosol] -> chloride [cytosol] + HCO3- [extracellular]
   Genes: SLC4A1 or CELSR3 or SLC26A4 or SLC26A3 or SLC4A9 or SLC4A3 or SLC4A2 Closed in the default model.

399. MAR06526
   2 chloride [extracellular] + Na+ [extracellular] + NH4+ [extracellular] -> 2 chloride [cytosol] + Na+ [cytosol] + NH4+ [cytosol]
   Genes: SLC12A2 or SLC12A1

400. MAR06527
   chloride [extracellular] + NH4+ [extracellular] -> chloride [cytosol] + NH4+ [cytosol]
   Genes: SLC12A7 or SLC12A4 or SLC12A6

401. MAR06529
   chloride [extracellular] + 2 formate [cytosol] -> chloride [cytosol] + 2 formate [extracellular]
   Genes: SLC26A4 Closed in the default model.

402. MAR06041
   (R)-3-hydroxybutanoate [cytosol] + formate [extracellular] -> (R)-3-hydroxybutanoate [extracellular] + formate [cytosol]
   Genes: SLC16A8 or SLC16A6 or SLC16A7 or SLC16A3 or SLC16A1 or SLC16A4 or SLC16A5
   Evidence: PMID 12739169 Closed in the default model.

403. MAR08670
   2 chloride [extracellular] + formate [cytosol] -> 2 chloride [cytosol] + formate [extracellular]
   Genes: SLC26A6

404. MAR04944
   formate [cytosol] <-> formate [mitochondria]
   Genes: SLC19A1
   Evidence: PMID 11300510, 16171773, 18288723, 3768436, 911815

405. MAR08871
   formate [cytosol] <-> formate [nucleus]

406. MAR04942
   formate [cytosol] <-> formate [endoplasmic reticulum]
   Genes: SLC19A1
   Evidence: PMID 11300510, 16171773, 18288723, 3768436, 911815

407. MAR06532
   2 chloride [extracellular] + HCO3- [cytosol] -> 2 chloride [cytosol] + HCO3- [extracellular]
   Genes: SLC4A8 or SLC4A10 or SLC26A6 Closed in the default model.

408. MAR06534
   chloride [extracellular] + 2 HCO3- [cytosol] -> chloride [cytosol] + 2 HCO3- [extracellular]
   Genes: SLC26A8 or SLC26A7 or SLC26A2 or SLC26A9 Closed in the default model.

409. MAR08671
   chloride [extracellular] + 2 iodide [cytosol] -> chloride [cytosol] + 2 iodide [extracellular]
   Genes: SLC26A4 Closed in the default model.

410. MAR06989
   iodide [extracellular] + Na+ [extracellular] -> iodide [cytosol] + Na+ [cytosol]
   Genes: SLC5A5

411. MAR07739
   iodide [cytosol] -> iodide [extracellular]
   Genes: SLC5A8 Closed in the default model.

412. MAR08924
   iodide [extracellular] + 2 Na+ [extracellular] -> iodide [cytosol] + 2 Na+ [cytosol]
   Genes: SLC5A5 Closed in the default model.

413. MAR06990
   iodide [cytosol] <-> iodide [endoplasmic reticulum]

414. MAR09591
   alanine [extracellular] + chloride [extracellular] + 2 Na+ [extracellular] -> alanine [cytosol] + chloride [cytosol] + 2 Na+ [cytosol]
   Genes: SLC6A9 or SLC6A14 Closed in the default model.

415. MAR05458
   alanine [cytosol] + glycine [extracellular] <-> alanine [extracellular] + glycine [cytosol]
   Genes: SLC7A5 or SLC7A10 or SLC3A2
   Evidence: PMID 14770309, 14770310

416. MAR05077
   alanine [extracellular] -> alanine [cytosol]
   Genes: (SLC7A8 and SLC3A2) or SLC7A2 or SLC7A5 or SLC36A1 or SLC7A10 or SLC7A1 or SLC43A1 or SLC7A7 or SLC7A3 or SLC43A2
   Evidence: PMID 12930836, 16288981, 911815, 10049700, 10574970, 11389679, 11557028, 11564694, 12824232, 14574404 Closed in the default model.

417. MAR05473
   alanine [cytosol] + glutamine [extracellular] <-> alanine [extracellular] + glutamine [cytosol]
   Genes: SLC7A5 or SLC7A10 or SLC3A2
   Evidence: PMID 14770309, 14770310

418. MAR05305
   alanine [extracellular] + Na+ [extracellular] -> alanine [cytosol] + Na+ [cytosol]
   Genes: SLC7A2 or SLC6A15 or SLC1A5 or SLC38A1 or SLC1A4 or SLC38A2 or SLC38A4 or SLC7A1 or SLC7A3 or SLC6A19 or SLC6A14
   Evidence: PMID 12845534, 10823827, 11452978, 15632147 Closed in the default model.

419. MAR05474
   alanine [cytosol] + serine [extracellular] <-> alanine [extracellular] + serine [cytosol]
   Genes: SLC7A5
   Evidence: PMID 14770309, 14770310

420. MAR05307
   alanine [extracellular] + H+ [cytosol] + 2 Na+ [extracellular] -> alanine [cytosol] + H+ [extracellular] + 2 Na+ [cytosol]
   Genes: SLC38A5 or SLC38A3 Closed in the default model.

421. MAR05475
   alanine [cytosol] + methionine [extracellular] <-> alanine [extracellular] + methionine [cytosol]
   Genes: SLC7A5
   Evidence: PMID 14770309, 14770310

422. MAR05476
   alanine [cytosol] + tryptophan [extracellular] <-> alanine [extracellular] + tryptophan [cytosol]
   Genes: SLC7A5
   Evidence: PMID 14770309, 14770310

423. MAR05477
   alanine [cytosol] + phenylalanine [extracellular] <-> alanine [extracellular] + phenylalanine [cytosol]
   Genes: SLC7A5
   Evidence: PMID 14770309, 14770310

424. MAR05478
   alanine [cytosol] + tyrosine [extracellular] <-> alanine [extracellular] + tyrosine [cytosol]
   Genes: SLC7A5
   Evidence: PMID 14770309, 14770310

425. MAR05479
   alanine [cytosol] + cysteine [extracellular] <-> alanine [extracellular] + cysteine [cytosol]
   Genes: SLC7A5
   Evidence: PMID 14770309, 14770310

426. MAR05480
   alanine [cytosol] + leucine [extracellular] <-> alanine [extracellular] + leucine [cytosol]
   Genes: SLC7A5
   Evidence: PMID 14770309, 14770310

427. MAR05481
   alanine [cytosol] + proline [extracellular] <-> alanine [extracellular] + proline [cytosol]
   Genes: SLC7A5
   Evidence: PMID 14770309, 14770310

428. MAR05482
   alanine [cytosol] + asparagine [extracellular] <-> alanine [extracellular] + asparagine [cytosol]
   Genes: SLC7A5
   Evidence: PMID 14770309, 14770310

429. MAR05483
   alanine [cytosol] + valine [extracellular] <-> alanine [extracellular] + valine [cytosol]
   Genes: SLC7A5
   Evidence: PMID 14770309, 14770310

430. MAR05484
   alanine [cytosol] + threonine [extracellular] <-> alanine [extracellular] + threonine [cytosol]
   Genes: SLC7A5
   Evidence: PMID 14770309, 14770310

431. MAR05485
   alanine [cytosol] + homoserine [extracellular] <-> alanine [extracellular] + homoserine [cytosol]
   Genes: SLC7A5
   Evidence: PMID 14770309, 14770310

432. MAR05486
   alanine [cytosol] + isoleucine [extracellular] <-> alanine [extracellular] + isoleucine [cytosol]
   Genes: SLC7A5
   Evidence: PMID 14770309, 14770310

433. MAR05602
   alanine [extracellular] + glycine [cytosol] + Na+ [extracellular] -> alanine [cytosol] + glycine [extracellular] + Na+ [cytosol]
   Genes: SLC7A6 or SLC7A5
   Evidence: PMID 14770309, 14770310

434. MAR05587
   alanine [cytosol] + glycine [extracellular] + Na+ [extracellular] -> alanine [extracellular] + glycine [cytosol] + Na+ [cytosol]
   Genes: SLC7A6 or SLC7A5
   Evidence: PMID 14770309, 14770310

435. MAR05603
   alanine [extracellular] + glutamine [cytosol] + Na+ [extracellular] -> alanine [cytosol] + glutamine [extracellular] + Na+ [cytosol]
   Genes: SLC7A6 or SLC1A5
   Evidence: PMID 14770309, 14770310 Closed in the default model.

436. MAR05618
   alanine [cytosol] + glutamine [extracellular] + Na+ [extracellular] -> alanine [extracellular] + glutamine [cytosol] + Na+ [cytosol]
   Genes: SLC7A6 or SLC1A5
   Evidence: PMID 14770309, 14770310 Closed in the default model.

437. MAR05604
   alanine [extracellular] + Na+ [extracellular] + serine [cytosol] -> alanine [cytosol] + Na+ [cytosol] + serine [extracellular]
   Genes: SLC7A6 or SLC1A5 or SLC1A4
   Evidence: PMID 14770309, 14770310 Closed in the default model.

438. MAR05633
   alanine [cytosol] + Na+ [extracellular] + serine [extracellular] -> alanine [extracellular] + Na+ [cytosol] + serine [cytosol]
   Genes: SLC7A6 or SLC1A5 or SLC1A4
   Evidence: PMID 14770309, 14770310 Closed in the default model.

439. MAR05605
   alanine [extracellular] + methionine [cytosol] + Na+ [extracellular] -> alanine [cytosol] + methionine [extracellular] + Na+ [cytosol]
   Genes: SLC7A6 or SLC7A5
   Evidence: PMID 14770309, 14770310

440. MAR05648
   alanine [cytosol] + methionine [extracellular] + Na+ [extracellular] -> alanine [extracellular] + methionine [cytosol] + Na+ [cytosol]
   Genes: SLC7A6 or SLC7A5
   Evidence: PMID 14770309, 14770310

441. MAR05606
   alanine [extracellular] + Na+ [extracellular] + tryptophan [cytosol] -> alanine [cytosol] + Na+ [cytosol] + tryptophan [extracellular]
   Genes: SLC7A6 or SLC7A5
   Evidence: PMID 14770309, 14770310

442. MAR05663
   alanine [cytosol] + Na+ [extracellular] + tryptophan [extracellular] -> alanine [extracellular] + Na+ [cytosol] + tryptophan [cytosol]
   Genes: SLC7A6 or SLC7A5
   Evidence: PMID 14770309, 14770310

443. MAR05607
   alanine [extracellular] + Na+ [extracellular] + phenylalanine [cytosol] -> alanine [cytosol] + Na+ [cytosol] + phenylalanine [extracellular]
   Genes: SLC7A6 or SLC7A5
   Evidence: PMID 14770309, 14770310

444. MAR05678
   alanine [cytosol] + Na+ [extracellular] + phenylalanine [extracellular] -> alanine [extracellular] + Na+ [cytosol] + phenylalanine [cytosol]
   Genes: SLC7A6
   Evidence: PMID 14770309, 14770310 Closed in the default model.

445. MAR05608
   alanine [extracellular] + Na+ [extracellular] + tyrosine [cytosol] -> alanine [cytosol] + Na+ [cytosol] + tyrosine [extracellular]
   Genes: SLC7A6 or SLC7A5
   Evidence: PMID 14770309, 14770310

446. MAR05693
   alanine [cytosol] + Na+ [extracellular] + tyrosine [extracellular] -> alanine [extracellular] + Na+ [cytosol] + tyrosine [cytosol]
   Genes: SLC7A6
   Evidence: PMID 14770309, 14770310 Closed in the default model.

447. MAR05609
   alanine [extracellular] + cysteine [cytosol] + Na+ [extracellular] -> alanine [cytosol] + cysteine [extracellular] + Na+ [cytosol]
   Genes: SLC7A6 or SLC1A5 or SLC1A4
   Evidence: PMID 14770309, 14770310 Closed in the default model.

448. MAR05708
   alanine [cytosol] + cysteine [extracellular] + Na+ [extracellular] -> alanine [extracellular] + cysteine [cytosol] + Na+ [cytosol]
   Genes: SLC7A6 or SLC1A5 or SLC1A4
   Evidence: PMID 14770309, 14770310 Closed in the default model.

449. MAR05610
   alanine [extracellular] + leucine [cytosol] + Na+ [extracellular] -> alanine [cytosol] + leucine [extracellular] + Na+ [cytosol]
   Genes: SLC7A6 or SLC7A5
   Evidence: PMID 14770309, 14770310

450. MAR05723
   alanine [cytosol] + leucine [extracellular] + Na+ [extracellular] -> alanine [extracellular] + leucine [cytosol] + Na+ [cytosol]
   Genes: SLC7A6
   Evidence: PMID 14770309, 14770310 Closed in the default model.

451. MAR05611
   alanine [extracellular] + Na+ [extracellular] + proline [cytosol] -> alanine [cytosol] + Na+ [cytosol] + proline [extracellular]
   Genes: SLC7A6 or SLC7A5
   Evidence: PMID 14770309, 14770310

452. MAR05738
   alanine [cytosol] + Na+ [extracellular] + proline [extracellular] -> alanine [extracellular] + Na+ [cytosol] + proline [cytosol]
   Genes: SLC7A6
   Evidence: PMID 14770309, 14770310 Closed in the default model.

453. MAR05612
   alanine [extracellular] + asparagine [cytosol] + Na+ [extracellular] -> alanine [cytosol] + asparagine [extracellular] + Na+ [cytosol]
   Genes: SLC7A6 or SLC1A5
   Evidence: PMID 14770309, 14770310 Closed in the default model.

454. MAR05753
   alanine [cytosol] + asparagine [extracellular] + Na+ [extracellular] -> alanine [extracellular] + asparagine [cytosol] + Na+ [cytosol]
   Genes: SLC7A6 or SLC1A5
   Evidence: PMID 14770309, 14770310 Closed in the default model.

455. MAR05613
   alanine [extracellular] + Na+ [extracellular] + valine [cytosol] -> alanine [cytosol] + Na+ [cytosol] + valine [extracellular]
   Genes: SLC7A6 or SLC7A5
   Evidence: PMID 14770309, 14770310

456. MAR05768
   alanine [cytosol] + Na+ [extracellular] + valine [extracellular] -> alanine [extracellular] + Na+ [cytosol] + valine [cytosol]
   Genes: SLC7A6
   Evidence: PMID 14770309, 14770310 Closed in the default model.

457. MAR05614
   alanine [extracellular] + Na+ [extracellular] + threonine [cytosol] -> alanine [cytosol] + Na+ [cytosol] + threonine [extracellular]
   Genes: SLC7A6 or SLC1A5 or SLC1A4
   Evidence: PMID 14770309, 14770310 Closed in the default model.

458. MAR05783
   alanine [cytosol] + Na+ [extracellular] + threonine [extracellular] -> alanine [extracellular] + Na+ [cytosol] + threonine [cytosol]
   Genes: SLC7A6 or SLC1A5 or SLC1A4
   Evidence: PMID 14770309, 14770310 Closed in the default model.

459. MAR05615
   alanine [extracellular] + homoserine [cytosol] + Na+ [extracellular] -> alanine [cytosol] + homoserine [extracellular] + Na+ [cytosol]
   Genes: SLC7A6 or SLC7A5
   Evidence: PMID 14770309, 14770310

460. MAR05798
   alanine [cytosol] + homoserine [extracellular] + Na+ [extracellular] -> alanine [extracellular] + homoserine [cytosol] + Na+ [cytosol]
   Genes: SLC7A6
   Evidence: PMID 14770309, 14770310 Closed in the default model.

461. MAR05616
   alanine [extracellular] + isoleucine [cytosol] + Na+ [extracellular] -> alanine [cytosol] + isoleucine [extracellular] + Na+ [cytosol]
   Genes: SLC7A6 or SLC7A5
   Evidence: PMID 14770309, 14770310

462. MAR05813
   alanine [cytosol] + isoleucine [extracellular] + Na+ [extracellular] -> alanine [extracellular] + isoleucine [cytosol] + Na+ [cytosol]
   Genes: SLC7A6
   Evidence: PMID 14770309, 14770310 Closed in the default model.

463. MAR05832
   alanine [extracellular] + lysine [cytosol] + Na+ [extracellular] -> alanine [cytosol] + lysine [extracellular] + Na+ [cytosol]
   Genes: SLC7A6
   Evidence: PMID 14770309, 14770310 Closed in the default model.

464. MAR05908
   alanine [cytosol] + lysine [extracellular] -> alanine [extracellular] + lysine [cytosol]
   Genes: SLC7A9 and SLC7A6 and SLC3A1
   Evidence: PMID 14770309, 14770310 Closed in the default model.

465. MAR05833
   alanine [extracellular] + arginine [cytosol] + Na+ [extracellular] -> alanine [cytosol] + arginine [extracellular] + Na+ [cytosol]
   Genes: SLC7A6
   Evidence: PMID 14770309, 14770310 Closed in the default model.

466. MAR05924
   alanine [cytosol] + arginine [extracellular] -> alanine [extracellular] + arginine [cytosol]
   Genes: SLC7A9 and SLC7A6 and SLC3A1
   Evidence: PMID 14770309, 14770310 Closed in the default model.

467. MAR05834
   alanine [extracellular] + Na+ [extracellular] + ornithine [cytosol] -> alanine [cytosol] + Na+ [cytosol] + ornithine [extracellular]
   Genes: SLC7A6
   Evidence: PMID 14770309, 14770310 Closed in the default model.

468. MAR05940
   alanine [cytosol] + ornithine [extracellular] -> alanine [extracellular] + ornithine [cytosol]
   Genes: SLC7A9 and SLC7A6 and SLC3A1
   Evidence: PMID 14770309, 14770310 Closed in the default model.

469. MAR05835
   alanine [extracellular] + histidine [cytosol] + Na+ [extracellular] -> alanine [cytosol] + histidine [extracellular] + Na+ [cytosol]
   Genes: SLC7A6
   Evidence: PMID 14770309, 14770310 Closed in the default model.

470. MAR05956
   alanine [cytosol] + histidine [extracellular] -> alanine [extracellular] + histidine [cytosol]
   Genes: SLC7A9 and SLC7A6 and SLC3A1
   Evidence: PMID 14770309, 14770310 Closed in the default model.

471. MAR05836
   alanine [extracellular] + citrulline [cytosol] + Na+ [extracellular] -> alanine [cytosol] + citrulline [extracellular] + Na+ [cytosol]
   Genes: SLC7A6
   Evidence: PMID 14770309, 14770310 Closed in the default model.

472. MAR05972
   alanine [cytosol] + citrulline [extracellular] -> alanine [extracellular] + citrulline [cytosol]
   Genes: SLC7A9 and SLC7A6 and SLC3A1
   Evidence: PMID 14770309, 14770310 Closed in the default model.

473. MAR06372
   alanine [extracellular] + H+ [extracellular] -> alanine [cytosol] + H+ [cytosol]
   Genes: SLC36A1 or SLC36A4 or SLC36A3 or SLC36A2
   Evidence: PMID 12748860 Closed in the default model.

474. MAR05113
   alanine [cytosol] -> alanine [mitochondria]
   Genes: SFXN1
   Evidence: PMID 30442778

475. MAR04790
   alanine [cytosol] -> alanine [peroxisome] Closed in the default model.

476. L-Alanine Reversible Transport via Proton Symport, Lysosomal
   alanine [lysosome] + H+ [lysosome] <-> alanine [cytosol] + H+ [cytosol]
   Genes: SLC36A1
   Evidence: PMID 11390972, 11959859

477. Transport of L-Cystine in Exchange of L-Alanine by B0, +At Transporter
   alanine [cytosol] + cystine [extracellular] -> alanine [extracellular] + cystine [cytosol]
   Genes: SLC7A9 and SLC3A1
   Evidence: PMID 10958334, 19184091, 18195088, 11546643 Closed in the default model.

478. MAR09605
   alanine [extracellular] + H+ [cytosol] + Na+ [extracellular] -> alanine [cytosol] + H+ [extracellular] + Na+ [cytosol]
   Genes: SLC38A5 Closed in the default model.

479. Transport of Alanine by Y+Lat1 Or Y+Lat2 with Symporter of H
   alanine [extracellular] + arginine [cytosol] + H+ [extracellular] -> alanine [cytosol] + arginine [extracellular] + H+ [cytosol]
   Genes: (SLC7A6 and SLC3A2) or (SLC7A7 and SLC3A2)
   Evidence: PMID 11546643, 18195088

480. MAR05068
   arginine [extracellular] -> arginine [cytosol]
   Genes: SLC7A2 or SLC38A4 or SLC7A1 or SLC7A3
   Evidence: PMID 17466261, 7718542, 10049700, 10072483, 10391915, 10574970, 11004451, 11311135, 11389679, 11557028, 11564694, 11742812, 11827462, 12117417, 12824232, 14574404, 14770310, 7690540, 9751058, 9759917, 12883891, 16288981, 1904693, 4424190, 6432599, 9868191, 15465786, 16082501 Closed in the default model.

481. MAR05578
   arginine [cytosol] + lysine [extracellular] <-> arginine [extracellular] + lysine [cytosol]
   Genes: SLC7A6 or SLC7A5 or SLC3A2
   Evidence: PMID 14770309, 14770310

482. MAR05582
   arginine [cytosol] + ornithine [extracellular] <-> arginine [extracellular] + ornithine [cytosol]
   Genes: SLC7A6 or SLC7A5
   Evidence: PMID 14770309, 14770310

483. MAR05583
   arginine [cytosol] + histidine [extracellular] <-> arginine [extracellular] + histidine [cytosol]
   Genes: SLC7A6 or SLC7A5
   Evidence: PMID 14770309, 14770310

484. MAR05584
   arginine [cytosol] + citrulline [extracellular] <-> arginine [extracellular] + citrulline [cytosol]
   Genes: SLC7A6 or SLC7A5
   Evidence: PMID 14770309, 14770310

485. MAR05923
   arginine [extracellular] + glycine [cytosol] -> arginine [cytosol] + glycine [extracellular]
   Genes: SLC7A9 and SLC7A6 and SLC3A1
   Evidence: PMID 14770309, 14770310 Closed in the default model.

486. MAR05828
   arginine [cytosol] + glycine [extracellular] + Na+ [extracellular] -> arginine [extracellular] + glycine [cytosol] + Na+ [cytosol]
   Genes: SLC7A6
   Evidence: PMID 14770309, 14770310 Closed in the default model.

487. MAR05925
   arginine [extracellular] + glutamine [cytosol] -> arginine [cytosol] + glutamine [extracellular]
   Genes: SLC7A9 and SLC7A6 and SLC3A1
   Evidence: PMID 14770309, 14770310 Closed in the default model.

488. MAR05838
   arginine [cytosol] + glutamine [extracellular] + Na+ [extracellular] -> arginine [extracellular] + glutamine [cytosol] + Na+ [cytosol]
   Genes: SLC7A6
   Evidence: PMID 14770309, 14770310 Closed in the default model.

489. MAR05926
   arginine [extracellular] + serine [cytosol] -> arginine [cytosol] + serine [extracellular]
   Genes: SLC7A9 and SLC7A6 and SLC3A1
   Evidence: PMID 14770309, 14770310 Closed in the default model.

490. MAR05843
   arginine [cytosol] + Na+ [extracellular] + serine [extracellular] -> arginine [extracellular] + Na+ [cytosol] + serine [cytosol]
   Genes: SLC7A6
   Evidence: PMID 14770309, 14770310 Closed in the default model.

491. MAR05927
   arginine [extracellular] + methionine [cytosol] -> arginine [cytosol] + methionine [extracellular]
   Genes: SLC7A9 and SLC7A6 and SLC3A1
   Evidence: PMID 14770309, 14770310 Closed in the default model.

492. MAR05848
   arginine [cytosol] + methionine [extracellular] + Na+ [extracellular] -> arginine [extracellular] + methionine [cytosol] + Na+ [cytosol]
   Genes: SLC7A6
   Evidence: PMID 14770309, 14770310 Closed in the default model.

493. MAR05928
   arginine [extracellular] + tryptophan [cytosol] -> arginine [cytosol] + tryptophan [extracellular]
   Genes: SLC7A9 and SLC7A6 and SLC3A1
   Evidence: PMID 14770309, 14770310 Closed in the default model.

494. MAR05853
   arginine [cytosol] + Na+ [extracellular] + tryptophan [extracellular] -> arginine [extracellular] + Na+ [cytosol] + tryptophan [cytosol]
   Genes: SLC7A6
   Evidence: PMID 14770309, 14770310 Closed in the default model.

495. MAR05929
   arginine [extracellular] + phenylalanine [cytosol] -> arginine [cytosol] + phenylalanine [extracellular]
   Genes: SLC7A9 and SLC7A6 and SLC3A1
   Evidence: PMID 14770309, 14770310 Closed in the default model.

496. MAR05858
   arginine [cytosol] + Na+ [extracellular] + phenylalanine [extracellular] -> arginine [extracellular] + Na+ [cytosol] + phenylalanine [cytosol]
   Genes: SLC7A6
   Evidence: PMID 14770309, 14770310 Closed in the default model.

497. MAR05930
   arginine [extracellular] + tyrosine [cytosol] -> arginine [cytosol] + tyrosine [extracellular]
   Genes: SLC7A9 and SLC7A6 and SLC3A1
   Evidence: PMID 14770309, 14770310 Closed in the default model.

498. MAR05863
   arginine [cytosol] + Na+ [extracellular] + tyrosine [extracellular] -> arginine [extracellular] + Na+ [cytosol] + tyrosine [cytosol]
   Genes: SLC7A6
   Evidence: PMID 14770309, 14770310 Closed in the default model.

Subsystem: Transport reactions